A KEGG organism pathway
Organism: Staphylococcus aureus RF122 (Prokaryotes > Bacteria > Bacilli > Staphylococcus)
Genes are placed on KEGG's reference pathway by orthology. The organism may not use every step.

Reactions:
- 5-Oxoproline => L-Glutamate. ATP + 5-Oxoproline + 2 H2O <=> ADP + Orthophosphate + L-Glutamate (R00251, EC 3.5.2.9). Catalysed by 5-oxoprolinase (ATP-hydrolysing) subunit A: SAB1476c.
- Glutathione => Glutathione disulfide. Hydrogen peroxide + 2 Glutathione <=> Glutathione disulfide + 2 H2O (R00274, EC 1.11.1.9). Catalysed by glutathione peroxidase: SAB1168c, SAB2495c.
- Glutathione => Cys-Gly + L-Glutamate. Glutathione + H2O <=> Cys-Gly + L-Glutamate (R00494, EC 3.4.19.13). Catalysed by gamma-glutamyltranspeptidase / glutathione hydrolase: SAB0148.
- Cys-Gly => Glycine + L-Cysteine. Cys-Gly + H2O <=> L-Cysteine + Glycine (R00899, EC 3.4.11.1). Catalysed by leucyl aminopeptidase: SAB0808.
- Glutathione + L-Amino acid => (5-L-Glutamyl)-L-amino acid + Cys-Gly. Glutathione + L-Amino acid <=> Cys-Gly + (5-L-Glutamyl)-L-amino acid (R01262, EC 2.3.2.2). Catalysed by gamma-glutamyltranspeptidase / glutathione hydrolase: SAB0148.
- R-S-Glutathione => R-S-Cysteinylglycine + L-Glutamate. R-S-Glutathione + H2O <=> R-S-Cysteinylglycine + L-Glutamate (R03916, EC 2.3.2.2). Catalysed by gamma-glutamyltranspeptidase / glutathione hydrolase: SAB0148.
- R-S-Cysteinylglycine => S-Substituted L-cysteine + Glycine. R-S-Cysteinylglycine + H2O <=> S-Substituted L-cysteine + Glycine (R04951, EC 3.4.11.1). Catalysed by leucyl aminopeptidase: SAB0808.
- NADP+ => NADPH. Isocitrate + NADP+ <=> 2-Oxoglutarate + CO2 + NADPH + H+ (R00267, EC 1.1.1.42). Catalysed by isocitrate dehydrogenase: citC (SAB1553c).
- NADP+ => NADPH. 6-Phospho-D-gluconate + NADP+ <=> D-Ribulose 5-phosphate + CO2 + NADPH + H+ (R01528, EC 1.1.1.44). Catalysed by 6-phosphogluconate dehydrogenase: gnd (SAB1384c).
- NADP+ => NADPH. beta-D-Glucose 6-phosphate + NADP+ <=> D-Glucono-1,5-lactone 6-phosphate + NADPH + H+ (R02736, EC 1.1.1.363, 1.1.1.49). Catalysed by glucose-6-phosphate 1-dehydrogenase: SAB1366.

This pathway is Glutathione metabolism - Staphylococcus aureus RF122.
KEGG pathway sab00480
Class: Metabolism > Metabolism of other amino acids
